BR_RA_Cellulose (itsamit/BovineGut): Valine, leucine and isoleucine biosynthesis
Organism: an organism or community that the file does not name
22 reactions and 11 genes.
The model file names no subsystems; reactions are grouped by the subsystem or pathway that their identifiers have in BiGG, VMH, KEGG or MetaCyc, so a group may be only a fragment of its pathway.

reaction | equation | compartment | EC | gene rule | PMID
rxn00904_c0br: L-Valine:pyruvate aminotransferase | L-Valine + Pyruvate ⇌ L-Alanine + 3-Methyl-2-oxobutanoate | c0br | 2.6.1.66 | fig|6666666.1104739.peg.1222 | -
rxn00902_c0br: acetyl CoA 3 methyl 2 oxobutanoate C acetyltransferase thioester hydrolysing carboxymethyl forming | H2O + Acetyl-CoA + 3-Methyl-2-oxobutanoate → 2-Isopropylmalate + CoA + H+ | c0br | 2.3.3.13, 4.1.3.12 | fig|6666666.1104739.peg.1033 | -
rxn02789_c0br: 2-Isopropylmalate hydro-lyase | 2-Isopropylmalate ⇌ H2O + 2-Isopropylmaleate | c0br | 4.2.1.33 | fig|6666666.1104739.peg.1926 or fig|6666666.1104739.peg.1925 or ((fig|6666666.1104739.peg.1925) and (fig|6666666.1104739.peg.1926)) | -
rxn02811_c0br: 3-Isopropylmalate hydro-lyase | 3-Isopropylmalate ⇌ 2-Isopropylmaleate + H2O | c0br | 4.2.1.33 | fig|6666666.1104739.peg.1926 or fig|6666666.1104739.peg.1925 or ((fig|6666666.1104739.peg.1925) and (fig|6666666.1104739.peg.1926)) | -
rxn03062_c0br: 3-Isopropylmalate:NAD+ oxidoreductase | NAD + 3-Isopropylmalate ⇌ 2-isopropyl-3-oxosuccinate + NADH + H+ | c0br | 1.1.1.85 | fig|6666666.1104739.peg.1848 or fig|6666666.1104739.peg.1848 | -
rxn01208_c0br: 2-Oxo-4-methyl-3-carboxypentanoate decarboxylation | H+ + 2-isopropyl-3-oxosuccinate → 4MOP + CO2 | c0br | - | fig|6666666.1104739.peg.1848 | -
rxn03437_c0br: 2 3 Dihydroxy 3 methylpentanoate hydro lyase | 2,3-Dihydroxy-3-methylvalerate → H2O + 3MOP | c0br | 4.2.1.9 | fig|6666666.1104739.peg.798 | -
rxn00735_c0br: 2R 3S 3 methylmalate NAD plus oxidoreductase | NADH + CO2 + 2-Oxobutyrate ⇌ D-erythro-3-Methylmalate + NAD | c0br | 1.1.1.85 | fig|6666666.1104739.peg.1848 | -
rxn15021_c0br: pyruvate:pyruvate acetaldehydetransferase (decarboxylating) | 2 Pyruvate + H+ → (2S)-2-hydroxy-2-methyl-3-oxobutanoate + CO2 | c0br | 2.2.1.6, 4.1.3.18 | - | -
rxn15467_c0br: (R)-2,3-Dihydroxy-3-methylbutanoate hydro-lyase | (2R)-2,3-dihydroxy-3-methylbutanoate → H2O + 3-Methyl-2-oxobutanoate | c0br | 4.2.1.9 | - | -
rxn02811_c0ra: 3-Isopropylmalate hydro-lyase | 3-Isopropylmalate ⇌ 2-Isopropylmaleate + H2O | c0ra | 4.2.1.33 | fig|6666666.1104744.peg.4008 or fig|6666666.1104744.peg.4010 or ((fig|6666666.1104744.peg.4008) and (fig|6666666.1104744.peg.4010)) | -
rxn02789_c0ra: 2-Isopropylmalate hydro-lyase | 2-Isopropylmalate ⇌ H2O + 2-Isopropylmaleate | c0ra | 4.2.1.33 | fig|6666666.1104744.peg.4008 or fig|6666666.1104744.peg.4010 or ((fig|6666666.1104744.peg.4008) and (fig|6666666.1104744.peg.4010)) | -
rxn03062_c0ra: 3-Isopropylmalate:NAD+ oxidoreductase | NAD + 3-Isopropylmalate ⇌ 2-isopropyl-3-oxosuccinate + NADH + H+ | c0ra | 1.1.1.85 | fig|6666666.1104744.peg.1136 or fig|6666666.1104744.peg.1136 | -
rxn01208_c0ra: 2-Oxo-4-methyl-3-carboxypentanoate decarboxylation | H+ + 2-isopropyl-3-oxosuccinate → 4MOP + CO2 | c0ra | - | fig|6666666.1104744.peg.1136 | -
rxn03437_c0ra: 2 3 Dihydroxy 3 methylpentanoate hydro lyase | 2,3-Dihydroxy-3-methylvalerate → H2O + 3MOP | c0ra | 4.2.1.9 | fig|6666666.1104744.peg.3111 | -
rxn00735_c0ra: 2R 3S 3 methylmalate NAD plus oxidoreductase | NADH + CO2 + 2-Oxobutyrate ⇌ D-erythro-3-Methylmalate + NAD | c0ra | 1.1.1.85 | fig|6666666.1104744.peg.1136 | -
rxn15021_c0ra: pyruvate:pyruvate acetaldehydetransferase (decarboxylating) | 2 Pyruvate + H+ → (2S)-2-hydroxy-2-methyl-3-oxobutanoate + CO2 | c0ra | 2.2.1.6, 4.1.3.18 | - | -
rxn15467_c0ra: (R)-2,3-Dihydroxy-3-methylbutanoate hydro-lyase | (2R)-2,3-dihydroxy-3-methylbutanoate → H2O + 3-Methyl-2-oxobutanoate | c0ra | 4.2.1.9 | - | -
rxn00902_c0ra: acetyl CoA 3 methyl 2 oxobutanoate C acetyltransferase thioester hydrolysing carboxymethyl forming | H2O + Acetyl-CoA + 3-Methyl-2-oxobutanoate → 2-Isopropylmalate + CoA + H+ | c0ra | 2.3.3.13, 4.1.3.12 | fig|6666666.1104744.peg.2266 | -
rxn00904_c0ra: L-Valine:pyruvate aminotransferase | Pyruvate + L-Valine ⇌ L-Alanine + 3-Methyl-2-oxobutanoate | c0ra | 2.6.1.66 | - | -
rxn03436_c0ra: (S)-2-Aceto-2-hydroxybutanoate:NADP+ oxidoreductase (isomerizing) | 2-Aceto-2-hydroxybutanoate ⇌ (R)-3-Hydroxy-3-methyl-2-oxopentanoate | c0ra | 1.1.1.86, 5.4.99.3 | - | -
rxn03435_c0ra: (R)-2,3-Dihydroxy-3-methylpentanoate:NADP+ oxidoreductase (isomerizing) | NADP + 2,3-Dihydroxy-3-methylvalerate ⇌ NADPH + H+ + (R)-3-Hydroxy-3-methyl-2-oxopentanoate | c0ra | 1.1.1.86 | - | -

Genes: fig|6666666.1104739.peg.1033, fig|6666666.1104739.peg.1222, fig|6666666.1104739.peg.1926, fig|6666666.1104739.peg.1925, fig|6666666.1104739.peg.1848, fig|6666666.1104739.peg.798, fig|6666666.1104744.peg.2266, fig|6666666.1104744.peg.4008, fig|6666666.1104744.peg.4010, fig|6666666.1104744.peg.1136, fig|6666666.1104744.peg.3111